Starch and sucrose metabolism in Ligilactobacillus salivarius
Subsystem of Lactobacillus_salivarius (ChildrenGutMicrobialGEMs), a genome-scale metabolic model of Ligilactobacillus salivarius. It holds 6 reactions.

- H2O + Trehalose 6-phosphate <=> D-Glucose + D-glucose-6-phosphate in the cyrosol. alpha,alpha-Trehalose-6-phosphate phosphoglucohydrolase (EC 3.2.1.122), no gene assigned.
- H+ + Phosphate + TRHL <=> D-Glucose + beta-D-Glucose 1-phosphate in the cyrosol. alpha,alpha-Trehalose:orthophosphate beta-D-glucosyltransferase (EC 2.4.1.64), no gene assigned.
- H+ + Phosphate + Maltose <=> D-Glucose + beta-D-Glucose 1-phosphate in the cyrosol. Maltose:orthophosphate 1-beta-D-glucosyltransferase (EC 2.4.1.8), no gene assigned.
- beta-D-Glucose 1-phosphate <=> beta-D-Glucose 6-phosphate in the cyrosol. beta-D-Glucose 1-phosphate 1,6-phosphomutase (EC 5.4.2.6), no gene assigned.
- H2O + 6-Phosphosucrose <=> D-Fructose + D-glucose-6-phosphate in the cyrosol. Sucrose 6-phosphate fructohydrolase (EC 3.2.1.26), no gene assigned.
- ATP + Glucose-1-phosphate <=> PPi + ADPglucose in the cyrosol. ATP:alpha-D-glucose-1-phosphate adenyltransferase (EC 2.7.7.27), no gene assigned.